One subsystem of Generated by homology with MetaCyc database (JunGeng/Microbiota-D3), a genome-scale metabolic model of an organism or community that the file does not name: 7 reactions and 6 genes.

1. fructose-bisphosphate aldolase;fructose-1,6-bisphosphate aldolase;D-fructose-1,6-bisphosphate D-glyceraldehyde-3-phosphate-lyase (glycerone-phosphate-forming);fructose bisphosphate aldolase;D-fructose 1,6-bisphosphate aldolase, EC 4.1.2.13
   beta-D-fructose 1,6-bisphosphate <=> glycerone phosphate + D-glyceraldehyde 3-phosphate  (system)
   Genes: WP_004610685.1

2. triose phosphate isomerase;D-glyceraldehyde-3-phosphate aldose-ketose-isomerase;triosephosphate isomerase;triose-phosphate isomerase, EC 5.3.1.1
   D-glyceraldehyde 3-phosphate <=> glycerone phosphate  (system)
   Genes: WP_004610967.1

3. transketolase;D-fructose 6-phosphate:D-glyceraldehyde-3-phosphate glycolaldehydetransferase, EC 2.2.1.1
   D-erythrose 4-phosphate + D-xylulose 5-phosphate <=> beta-D-fructofuranose 6-phosphate + D-glyceraldehyde 3-phosphate  (system)
   Genes: WP_004609758.1

4. transketolase;sedoheptulose-7-phosphate:D-glyceraldehyde-3-phosphate glycoaldehyde transferase, EC 2.2.1.1
   Sedoheptulose7-phosphate + D-glyceraldehyde 3-phosphate <=> ribose-5-phosphate + D-xylulose 5-phosphate  (system)
   Genes: WP_004609758.1

5. ribose-5-phosphate isomerase;ribose-5-phosphate isomerase A;ribose 5-phosphate isomerase, EC 5.3.1.6
   ribose-5-phosphate <=> D-ribulose 5-phosphate  (system)
   Genes: WP_004610798.1

6. ribulose-phosphate 3-epimerase;ribulose phosphate 3-epimerase;pentose-5-phosphate 3-epimerase, EC 5.1.3.1
   D-ribulose 5-phosphate <=> D-xylulose 5-phosphate  (system)
   Genes: WP_004609006.1

7. phosphoglycerate kinase;3-phosphoglycerate kinase, EC 2.7.2.3
   ATP + 3-phospho-D-glycerate <=> ADP + 3-phospho-D-glyceroyl-phosphate  (system)
   Genes: WP_004610966.1

Subsystem: Calvin-Benson-Bassham cycle